One subsystem of Path2Models BMID000000141042, a genome-scale metabolic model of Pseudomonas fluorescens F113: 20 reactions and 27 genes.
The model assigns no subsystems; reactions are grouped by the KEGG pathway of their KEGG reaction, so a group may be only a fragment of its pathway. Arrows are two-way because the pipeline did not curate directions.

- D-fructofuranose 1,6-bisphosphate(4-) <=> D-glyceraldehyde 3-phosphate + glycerone phosphate in the intracellular. D-fructose-1,6-bisphosphate D-glyceraldehyde-3-phosphate-lyase (glycerone-phosphate-forming) (EC 4.1.2.13), encoded by PSF113_5482 or MetaCyc_GJXA_5519_MONOMER.
- glycerone phosphate <=> D-glyceraldehyde 3-phosphate in the intracellular. D-glyceraldehyde-3-phosphate aldose-ketose-isomerase (EC 5.3.1.1), encoded by PSF113_0865 or MetaCyc_GJXA_880_MONOMER.
- D-glyceraldehyde + glycerone phosphate <=> D-fructofuranose 1-phosphate(2-) in the intracellular. D-Fructose 1-phosphate D-glyceraldehyde-3-phosphate-lyase (EC 4.1.2.13), encoded by PSF113_5482.
- 2 H(+) + Protein histidine + D-fructofuranose 1-phosphate(2-) <=> beta-D-fructofuranose + Protein N(pi)-phospho-L-histidine in the intracellular. Protein-N(pai)-phosphohistidine:sugar N(pai)-phosphotransferase (EC 2.7.1.69), encoded by PSF113_0885 or PSF113_0887.
- alpha-D-glucose <=> beta-D-fructofuranose in the intracellular. alpha-D-Glucose aldose-ketose-isomerase (EC 5.3.1.5), encoded by PSF113_3181.
- H(+) + NADH(2-) + beta-D-fructofuranose <=> D-mannitol + NAD(+) in the intracellular. D-Mannitol:NAD+ 2-oxidoreductase (EC 1.1.1.11, 1.1.1.67), encoded by PSF113_2706.
- H2O + 2 NAD(+) + GDP-alpha-D-mannose <=> 3 H(+) + 2 NADH(2-) + GDP-D-mannuronate in the intracellular. GDP-D-mannose:NAD+ 6-oxidoreductase (EC 1.1.1.132), encoded by PSF113_4752 or MetaCyc_GJXA_4782_MONOMER.
- H(+) + ADP + beta-D-fructofuranose 6-phosphate(2-) <=> beta-D-fructofuranose + ATP in the intracellular. ATP:D-fructose 6-phosphotransferase (EC 2.7.1.1, 2.7.1.4), encoded by PSF113_2704 or MetaCyc_GJXA_2724_MONOMER.
- H(+) + ADP + D-fructofuranose 1-phosphate(2-) <=> beta-D-fructofuranose + ATP in the intracellular. ATP:D-fructose 1-phosphotransferase (EC 2.7.1.3), encoded by PSF113_0885 or PSF113_0887.
- H(+) + D-fructofuranose 1,6-bisphosphate(4-) + ADP <=> ATP + D-fructofuranose 1-phosphate(2-) in the intracellular. ATP:D-fructose-1-phosphate 6-phosphotransferase (EC 2.7.1.56), encoded by PSF113_0886 or MetaCyc_GJXA_901_MONOMER.
- H2O + D-fructofuranose 1,6-bisphosphate(4-) <=> beta-D-fructofuranose 6-phosphate(2-) + phosphate in the intracellular. D-Fructose-1,6-bisphosphate 1-phosphohydrolase (EC 3.1.3.11), encoded by PSF113_0372 or MetaCyc_GJXA_381_MONOMER.
- beta-D-fructofuranose 6-phosphate(2-) <=> D-mannopyranose 6-phosphate(2-) in the intracellular. D-mannose-6-phosphate aldose-ketose-isomerase (EC 5.3.1.8), encoded by PSF113_0599 or PSF113_4763 or MetaCyc_GJXA_1452_MONOMER or MetaCyc_GJXA_4406_MONOMER.
- alpha-D-mannose 1-phosphate(2-) <=> D-mannopyranose 6-phosphate(2-) in the intracellular. D-mannose 6-phosphate 1,6-phosphomutase (EC 5.4.2.8), encoded by PSF113_5762 or MetaCyc_GJXA_879_MONOMER.
- H(+) + D-fructofuranose 1,6-bisphosphate(4-) + ADP <=> ATP + beta-D-fructofuranose 6-phosphate(2-) in the intracellular. ATP:D-fructose-6-phosphate 1-phosphotransferase (EC 2.7.1.11), encoded by PSF113_0372.
- H(+) + D-fructofuranose 1,6-bisphosphate(4-) + phosphate <=> diphosphate(3-) + beta-D-fructofuranose 6-phosphate(2-) in the intracellular. diphosphate:D-fructose-6-phosphate 1-phosphotransferase (EC 2.7.1.90), encoded by PSF113_0372.
- H(+) + GTP + alpha-D-mannose 1-phosphate(2-) <=> diphosphate(3-) + GDP-alpha-D-mannose in the intracellular. GTP:alpha-D-mannose-1-phosphate guanylyltransferase (EC 2.7.7.13), encoded by PSF113_4763 or MetaCyc_GJXA_4793_MONOMER.
- H2O + GDP-4-dehydro-6-deoxy-alpha-D-mannose(2-) <=> GDP-alpha-D-mannose in the intracellular. GDP-mannose 4,6-hydro-lyase (GDP-4-dehydro-6-deoxy-D-mannose-forming) (EC 4.2.1.47), encoded by PSF113_5886 or MetaCyc_GJXA_5926_MONOMER.
- H(+) + GDP-alpha-D-mannose + phosphate <=> H(+) + GDP(2-) + alpha-D-mannose 1-phosphate(2-) in the intracellular. GDP:D-mannose-1-phosphate guanylyltransferase (EC 2.7.7.22), encoded by PSF113_4763 or MetaCyc_GJXA_4793_MONOMER.
- H2O + 2-dehydro-3-deoxy-L-rhamnonate <=> L-rhamnonate in the intracellular. L-Rhamnonate hydro-lyase (EC 4.2.1.90), encoded by PSF113_2814.
- alginate <=> alginate in the intracellular. Poly(beta-D-1,4-mannuronide) lyase (EC 4.2.2.11, 4.2.2.3), encoded by PSF113_4759.

Genes: PSF113_5482, MetaCyc_GJXA_5519_MONOMER, PSF113_0865, MetaCyc_GJXA_880_MONOMER, PSF113_0372, MetaCyc_GJXA_381_MONOMER, PSF113_0885, PSF113_0887, PSF113_3181, PSF113_2706, PSF113_2704, MetaCyc_GJXA_2724_MONOMER, PSF113_0599, PSF113_4763, MetaCyc_GJXA_1452_MONOMER, MetaCyc_GJXA_4406_MONOMER, PSF113_5762, MetaCyc_GJXA_879_MONOMER, PSF113_5886, MetaCyc_GJXA_5926_MONOMER, MetaCyc_GJXA_4793_MONOMER, PSF113_4759, PSF113_0886, MetaCyc_GJXA_901_MONOMER, PSF113_2814, PSF113_4752, MetaCyc_GJXA_4782_MONOMER

Subsystem: Fructose and mannose metabolism